# Cardiolipin Biosynthesis CL(15:0/i-19:0/20:0/i-21:0) (SMP0205449)

Organism: Homo sapiens
Category: Metabolic

## Description
Cardiolipin (CL) is an important component of the inner mitochondrial membrane where it constitutes about 20% of the total lipid composition. It is essential for the optimal function of numerous enzymes that are involved in mitochondrial energy metabolism (Wikipedia). Cardiolipin biosynthesis occurs mainly in the mitochondria, but there also exists an alternative synthesis route for CDP-diacylglycerol that takes place in the endoplasmic reticulum. This second route may supplement this pathway. All membrane-localized enzymes are coloured dark green in the image. First, dihydroxyacetone phosphate (or glycerone phosphate) from glycolysis is used by the cytosolic enzyme glycerol-3-phosphate dehydrogenase [NAD(+)] to synthesize sn-glycerol 3-phosphate. Second, the mitochondrial outer membrane enzyme glycerol-3-phosphate acyltransferase esterifies an acyl-group to the sn-1 position of sn-glycerol 3-phosphate to form 1-acyl-sn-glycerol 3-phosphate (lysophosphatidic acid or LPA). Third, the enzyme 1-acyl-sn-glycerol-3-phosphate acyltransferase converts LPA into phosphatidic acid (PA or 1,2-diacyl-sn-glycerol 3-phosphate) by esterifying an acyl-group to the sn-2 position of the glycerol backbone. PA is then transferred to the inner mitochondrial membrane to continue cardiolipin synthesis. Fourth, magnesium-dependent phosphatidate cytidylyltransferase catalyzes the conversion of PA into CDP-diacylglycerol. Fifth, CDP-diacylglycerol--glycerol-3-phosphate 3-phosphatidyltransferase synthesizes phosphatidylglycerophosphate (PGP). Sixth, phosphatidylglycerophosphatase and protein-tyrosine phosphatase dephosphorylates PGP to form phosphatidylglycerol (PG). Last, cardiolipin synthase catalyzes the synthesis of cardiolipin by transferring a phosphatidyl group from a second CDP-diacylglycerol to PG. It requires a divalent metal cation cofactor.

## References
PMID 16678169, PMID 21173190, PMID 22409430, PMID 18238778, PMID 16460752, PMID 24549054, PMID 7772607, PMID 14702039, PMID 17974005